One subsystem of modelS_glutamate_glutamine_change_6_ASNS1_chnage_dir_180917 (sulheim/iKS1317), a genome-scale metabolic model of Streptomyces coelicolor A3(2): 5 reactions and 3 genes.
The model file names no subsystems; reactions are grouped by the subsystem or pathway that their identifiers have in BiGG, VMH, KEGG or MetaCyc, so a group may be only a fragment of its pathway.

reaction | equation | compartment | EC | gene rule | PMID
allantoinase | H2O + Allantoin → H+ + Allantoate | cytoplasm | 3.5.2.5 | SCO6247 | -
nitric oxide dioxygenase | 2 O2 + NADH + 2 Nitric oxide → H+ + NAD+ + 2 Nitrate | cytoplasm | 1.14.12.17 | SCO7428 or SCO7094 | -
nitric oxide dioxygenase | NADPH + 2 O2 + 2 Nitric oxide → H+ + NADP+ + 2 Nitrate | cytoplasm | 1.14.12.17 | SCO7428 or SCO7094 | -
Ureidoglycolate hydrolase | 2 H+ + H2O + (-)-Ureidoglycolate → CO2 + 2 Ammonium + Glyoxylate | cytoplasm | 3.5.1.116, 3.5.3.19 | - | -
ammonia:ferricytochrome-c oxidoreductase | 2 H2O + Ammonium + 6 Ferricytochrome c → 2 H+ + Nitrite + 6 Ferrocytochrome c | cytoplasm | - | - | -

Subsystem: Nitrogen metabolism